Pseudomonas_aeruginosa_SPT18_SEED_model (liaochen1988/Source_code_for_Pseudomonas_Metabolomics_Paper): Porphyrin and chlorophyll metabolism
Organism: Pseudomonas aeruginosa
30 reactions and 21 genes.
The model file names no subsystems; reactions are grouped by the subsystem or pathway that their identifiers have in BiGG, VMH, KEGG or MetaCyc, so a group may be only a fragment of its pathway.

1. Uroporphyrinogen I carboxy-lyase, EC 4.1.1.37
   4 H+ + UroporphyrinogenI ⇌ 4 CO2 + CoproporphyrinogenI  (cytosol_0)
   Genes: fig|287.6646.peg.5958

2. 5 aminolevulinate hydro lyase adding 5 aminolevulinate and cyclizing porphobilinogen forming, EC 4.2.1.24
   2 5-Aminolevulinate → 2 H2O + H+ + Porphobilinogen  (cytosol_0)
   Genes: fig|287.6646.peg.6246

3. porphobilinogen 4 2 carboxyethyl 3 carboxymethylpyrrol 2 ylmethyltransferase hydrolysing, EC 2.5.1.61, 4.3.1.8
   H2O + 4 Porphobilinogen → 4 NH3 + Hydroxymethylbilane  (cytosol_0)
   Genes: fig|287.6646.peg.6264

4. Hydroxymethylbilane hydro-lyase(cyclizing), EC 4.2.1.75
   Hydroxymethylbilane ⇌ H2O + UroporphyrinogenIII  (cytosol_0)
   Genes: fig|287.6646.peg.6263 or fig|287.6646.peg.4980

5. Uroporphyrinogen-III carboxy-lyase, EC 4.1.1.37
   4 H+ + UroporphyrinogenIII ⇌ 4 CO2 + CoproporphyrinogenIII  (cytosol_0)
   Genes: fig|287.6646.peg.5958

6. coproporphyrinogen III S adenosyl L methionine oxidoreductasedecarboxylating, EC 1.3.98.3, 1.3.99.22
   2 S-Adenosyl-L-methionine + CoproporphyrinogenIII ⇌ 2 CO2 + 2 L-Methionine + ProtoporphyrinogenIX + 2 5'-Deoxyadenosine  (cytosol_0)
   Genes: fig|287.6646.peg.4194

7. Coproporphyrinogen:oxygen oxidoreductase(decarboxylating), EC 1.3.3.3
   O2 + 2 H+ + CoproporphyrinogenIII ⇌ 2 H2O + 2 CO2 + ProtoporphyrinogenIX  (cytosol_0)
   Genes: fig|287.6646.peg.24

8. Protoporphyrinogen-IX:oxygen oxidoreductase, EC 1.3.3.4
   3 O2 + 2 ProtoporphyrinogenIX → 6 H2O + 2 Protoporphyrin  (cytosol_0)
   Genes: unknown gene

9. protoheme ferro lyase protoporphyrin forming, EC 4.99.1.1
   Protoporphyrin + Fe2+ ⇌ Heme + 2 H+  (cytosol_0)
   Genes: fig|287.6646.peg.5547

10. L-threonine-O-3-phosphate carboxy-lyase, EC 4.1.1.81
   H+ + L-Threonine phosphate → CO2 + (R)-1-Aminopropan-2-yl phosphate  (cytosol_0)
   Genes: fig|287.6646.peg.4472

11. adenosylcobyric acid:(R)-1-aminopropan-2-yl phosphate ligase, EC 6.3.1.10
   ATP + (R)-1-Aminopropan-2-yl phosphate + Adenosylcobyric acid ⇌ ADP + Phosphate + H+ + Adenosyl cobinamide phosphate  (cytosol_0)
   Genes: fig|287.6646.peg.4473

12. Adenosyl cobinamide kinase, EC 2.7.1.156
   ATP + Adenosyl cobinamide ⇌ ADP + H+ + Adenosyl cobinamide phosphate  (cytosol_0)
   Genes: fig|287.6646.peg.4470

13. Adenosyl cobinamide phosphate guanyltransferase, EC 2.7.7.62
   GTP + Adenosyl cobinamide phosphate ⇌ PPi + H+ + Adenosylcobinamide-GDP  (cytosol_0)
   Genes: fig|287.6646.peg.4470

14. Adenosylcobalamin 5'-phosphate synthase, EC 2.7.8.26
   alpha-Ribazole + Adenosylcobinamide-GDP ⇌ H+ + GMP + Calomide  (cytosol_0)
   Genes: fig|287.6646.peg.4467

15. rxn04413, EC 2.7.1.156
   GTP + Adenosyl cobinamide ⇌ GDP + H+ + Adenosyl cobinamide phosphate  (cytosol_0)
   Genes: fig|287.6646.peg.4470

16. precorrin-8X methylmutase, EC 5.4.1.2, 5.4.99.60
   2 H+ + Cobalt-precorrin 8 ⇌ Cobyrinate  (cytosol_0)
   Genes: fig|287.6646.peg.6359

17. cobalt precorrin 5A acylhydrolase, EC 3.7.1.12
   H2O + Cobalt-precorrin 5 ⇌ Acetaldehyde + Cobalt-precorrin 5B  (cytosol_0)
   Genes: fig|287.6646.peg.3530

18. cob(II)yrinic acid-a,c-diamide:FMN oxidoreductase, EC 1.16.8.1
   FMNH2 + 2 Cob(II)yrinate diamide ⇌ FMN + 3 H+ + 2 Cob(I)yrinate diamide  (cytosol_0)
   Genes: fig|287.6646.peg.4474

19. ATP:cob(I)yrinic acid-a,c-diamide Cobeta-adenosyltransferase, EC 2.5.1.17
   ATP + H+ + Cob(I)yrinate diamide ⇌ Triphosphate + Adenosyl cobyrinate diamide  (cytosol_0)
   Genes: fig|287.6646.peg.4476

20. ATP:cobinamide Cobeta-adenosyltransferase, EC 2.5.1.17
   ATP + H+ + Cobinamide ⇌ Triphosphate + Adenosyl cobinamide  (cytosol_0)
   Genes: fig|287.6646.peg.4476

21. adenosylcobyric acid:(R)-1-aminopropan-2-ol ligase (ADP-forming), EC 6.3.1.10
   ATP + 1-Aminopropan-2-ol + Adenosylcobyric acid ⇌ ADP + Phosphate + H+ + Adenosyl cobinamide  (cytosol_0)
   Genes: fig|287.6646.peg.4473

22. adenosylcobyric acid synthase (glutamine-hydrolysing), EC 6.3.5.10
   4 H2O + 4 ATP + 4 L-Glutamine + Adenosyl cobyrinate diamide ⇌ 4 ADP + 4 Phosphate + 4 L-Glutamate + 4 H+ + Adenosylcobyric acid  (cytosol_0)
   Genes: fig|287.6646.peg.4471

23. L-Glutamate:tRNA(Glu) ligase (AMP-forming), EC 6.1.1.17, 6.1.1.24
   ATP + L-Glutamate + tRNA-Glu → PPi + AMP + H+ + L-Glutamyl-tRNA-Glu  (cytosol_0)
   Genes: fig|287.6646.peg.1963

24. L glutamate semialdehyde NADP oxidoreductaseL glutamyl tRNAGlu forming, EC 1.2.1.70
   NADPH + H+ + L-Glutamyl-tRNA-Glu ⇌ NADP + L-Glutamate1-semialdehyde + tRNA-Glu  (cytosol_0)
   Genes: fig|287.6646.peg.5558

25. Nicotinate nucleotide dimethylbenzimidazole phospho D ribosyltransferase, EC 2.4.2.21
   Nicotinate ribonucleotide + Dimethylbenzimidazole ⇌ H+ + Niacin + alpha-Ribazole 5'-phosphate  (cytosol_0)
   Genes: fig|287.6646.peg.4469

26. alpha-ribazole 5-phosphate phosphatase, EC 3.1.3.73
   H2O + alpha-Ribazole 5'-phosphate → Phosphate + alpha-Ribazole  (cytosol_0)
   Genes: fig|287.6646.peg.4468

27. Precorrin 8X 11,12-methylmutase, EC 5.4.1.2, 5.4.99.61
   3 H+ + Precorrin 8 ⇌ Hydrogenobyrinate  (cytosol_0)
   Genes: fig|287.6646.peg.6359

28. Fe(II):oxygen oxidoreductase, EC 1.16.3.1
   4 fe3 + 2 H2O → O2 + 4 H+ + 4 Fe2+  (cytosol_0)
   Genes: unknown gene

29. S-Adenosyl-L-methionine:uroporphyrin-III C-methyltransferase, EC 4.99.1.4
   Fe2+ + Sirohydrochlorin → 2 H+ + Siroheme  (cytosol_0)
   Genes: unknown gene

30. S-Adenosyl-L-methionine:uroporphyrin-III C-methyltransferase, EC 1.3.1.76
   Precorrin 2 + NAD → Sirohydrochlorin + 2 H+ + NADH  (cytosol_0)
   Genes: unknown gene